One subsystem of Path2Models BMID000000142797, a genome-scale metabolic model of Pectobacterium sp. (strain SCC3193): 21 reactions and 17 genes.
The model assigns no subsystems; reactions are grouped by the KEGG pathway of their KEGG reaction, so a group may be only a fragment of its pathway. Arrows are two-way because the pipeline did not curate directions.

reaction | equation | compartment | EC | gene rule | PMID
UDPglucose:lipopolysaccharide glucosyltransferase | UDP + D-glucosyllipopolysaccharide <-> 1-acyl-sn-glycero-3-phosphoserine + UDP-D-glucose(2-) | intracellular | 2.4.1.-, 2.4.1.58 | W5S_4530 | -
D-glycero-beta-D-manno-heptose-7-phosphate aldose-ketose-isomerase | sedoheptulose 7-phosphate(2-) <-> D-glycero-beta-D-manno-heptose 7-phosphate | intracellular | 5.3.1.28 | W5S_3581 | -
ATP:D-glycero-beta-D-manno-heptose 7-phosphate 1-phosphotransferase | H(+) + D-glycero-beta-D-manno-heptose 1,7-bisphosphate + ADP <-> D-glycero-beta-D-manno-heptose 7-phosphate + ATP | intracellular | 2.7.1.167 | W5S_3700 | -
D-glycero-beta-D-manno-heptose 1,7-bisphosphate 7-phosphohydrolase | D-glycero-beta-D-manno-heptose 1,7-bisphosphate + H2O <-> D-glycero-beta-D-manno-heptose 1-phosphate + phosphate | intracellular | 3.1.3.82 | W5S_3639 | -
ATP:D-glycero-beta-D-manno-heptose 1-phosphate adenylyltransferase | H(+) + D-glycero-beta-D-manno-heptose 1-phosphate + ATP <-> diphosphate(3-) + ADP-D-glycero-D-manno-heptose(2-) | intracellular | 2.7.7.70 | W5S_3700 | -
ADP-D-glycero-D-manno-heptose 6-epimerase | ADP-D-glycero-D-manno-heptose(2-) <-> ADP-L-glycero-beta-D-manno-heptose | intracellular | 5.1.3.20 | W5S_4520 | -
CTP:3-deoxy-D-manno-octulosonate cytidylyltransferase | H(+) + diphosphate(3-) + CMP-3-deoxy-D-manno-octulosonate <-> CTP(3-) + 3-deoxy-D-manno-octulosonate | intracellular | 2.7.7.38 | W5S_1990 | -
3-Deoxy-D-manno-octulosonate-8-phosphate 8-phosphohydrolase | phosphate + 3-deoxy-D-manno-octulosonate <-> 8-phosphonato-3-deoxy-D-manno-oct-2-ulosonate(3-) + H2O | intracellular | 3.1.3.45 | W5S_0299 | -
phosphoenolpyruvate:D-arabinose-5-phosphate C-(1-carboxyvinyl)transferase (phosphate-hydrolysing, 2-carboxy-2-oxoethyl-forming) | D-arabinose 5-phosphate + H2O + phosphoenolpyruvate <-> 8-phosphonato-3-deoxy-D-manno-oct-2-ulosonate(3-) + phosphate | intracellular | 2.5.1.55, 4.1.2.16 | W5S_2383 | -
R05075 | holo-[acyl-carrier protein] + Kdo2-lipid A(6-) <-> (KDO)2-(lauroyl)-lipid IVA + myristoyl-[acyl-carrier protein] | intracellular | 2.3.1.- | W5S_2058 | -
R05146 | (KDO)2-(lauroyl)-lipid IVA + holo-[acyl-carrier protein] <-> a dodecanoyl-[acp] + (KDO)2-lipid IVA | intracellular | 2.3.1.- | W5S_2807 | -
CMP-3-deoxy-D-manno-oct-2-ulosonate:(KDO)-lipid IVA 3-deoxy-D-manno-oct-2-ulosonate transferase | H(+) + CMP + (KDO)2-lipid IVA <-> (KDO)-lipid IVA + CMP-3-deoxy-D-manno-octulosonate | intracellular | 2.4.99.13 | W5S_4536 | -
CMP-3-deoxy-D-manno-oct-2-ulosonate:lipid IVA 3-deoxy-D-manno-oct-2-ulosonate transferase | H(+) + (KDO)-lipid IVA + CMP <-> lipid IVA(4-) + CMP-3-deoxy-D-manno-octulosonate | intracellular | 2.4.99.12 | W5S_4536 | -
ATP:2,3,2',3'-tetrakis(3-hydroxytetradecanoyl)-D-glucosaminyl-beta-D-1,6-glucosaminyl-alpha-phosphate 4-O'-phosphotransferase | H(+) + lipid IVA(4-) + ADP <-> lipid A disaccharide + ATP | intracellular | 2.7.1.130 | W5S_1988 | -
UDP-2,3-bis(3-hydroxytetradecanoyl)glucosamine:2,3-bis-(3-hydroxytetradecanoyl)-alpha-D-glucosaminyl-1-phosphate 2,3-bis(3-hydroxytetradecanoyl)-glucosaminyltransferase | H(+) + lipid A disaccharide + UDP <-> UDP-2,3-bis(3-hydroxytetradecanoyl)-D-glucosamine(2-) + lipid X(2-) | intracellular | 2.4.1.182 | W5S_3346 | -
UDP-2,3-bis[(3R)-3-hydroxymyristoyl]-alpha-D-glucosamine 2,3-bis[(3R)-3-hydroxymyristoyl]-beta-D-glucosaminyl 1-phosphate phosphohydrolase | 2 H(+) + lipid X(2-) + UMP(2-) <-> UDP-2,3-bis(3-hydroxytetradecanoyl)-D-glucosamine(2-) + H2O | intracellular | 3.6.1.54 | W5S_1248 | -
(3R)-3-hydroxymyristoyl-[acyl-carrier protein]:UDP-3-O-[(3R)-3-hydroxymyristoyl]-alpha-D-glucosamine N-acetyltransferase | UDP-2,3-bis(3-hydroxytetradecanoyl)-D-glucosamine(2-) + holo-[acyl-carrier protein] <-> (3R)-3-Hydroxytetradecanoyl-[acyl-carrier protein] + UDP-3-O-[(3R)-3-hydroxytetradecanoyl]-D-glucosamine(1-) | intracellular | 2.3.1.191 | W5S_3349 | -
(R)-3-Hydroxytetradecanoly-[acyl-carrier-protein]:UDP-N-acetyl-glucosamine 3-O-(3-hydroxytetradecanoyl)transferase | UDP-3-O-[(3R)-3-hydroxytetradecanoyl]-N-acetyl-alpha-D-glucosamine + holo-[acyl-carrier protein] <-> (3R)-3-Hydroxytetradecanoyl-[acyl-carrier protein] + UDP-N-acetyl-alpha-D-glucosamine(2-) | intracellular | 2.3.1.129 | W5S_3347 | -
UDP-3-O-[(3R)-3-hydroxymyristoyl]-N-acetylglucosamine amidohydrolase | H2O + UDP-3-O-[(3R)-3-hydroxytetradecanoyl]-N-acetyl-alpha-D-glucosamine <-> UDP-3-O-[(3R)-3-hydroxytetradecanoyl]-D-glucosamine(1-) + acetate | intracellular | 3.5.1.108 | W5S_3914 | -
D-glycero-alpha-D-manno-heptose 1,7-bisphosphate 7-phosphohydrolase | H2O + D-glycero-alpha-D-manno-heptose 1,7-bisphosphate <-> D-glycero-alpha-D-manno-heptose 1-phosphate + phosphate | intracellular | 3.1.3.83 | W5S_3639 | -
D-glycero-alpha-D-manno-heptose 7-phosphate aldose-ketose-isomerase | sedoheptulose 7-phosphate(2-) <-> D-glycero-alpha-D-manno-heptose 7-phosphate | intracellular | 5.3.1.28 | W5S_3581 | -

Genes: W5S_1990, W5S_0299, W5S_1988, W5S_3346, W5S_4530, W5S_3581, W5S_3639, W5S_3700, W5S_2807, W5S_2058, W5S_4536, W5S_4520, W5S_1248, W5S_2383, W5S_3349, W5S_3914, W5S_3347

Subsystem: Lipopolysaccharide biosynthesis